# Citrate cycle (TCA cycle) - Methylobacterium sp. DM1
KEGG pathway metd00020
Organism: Methylobacterium sp. DM1 (Prokaryotes > Bacteria > Alphaproteobacteria > Methylobacterium)
Projected from a reference pathway through KEGG orthologs, so not all of it need apply to this organism.
Class: Metabolism > Carbohydrate metabolism

The citrate cycle (TCA cycle, Krebs cycle) is an important aerobic pathway for the final steps of the oxidation of carbohydrates and fatty acids. The cycle starts with acetyl-CoA, the activated form of acetate, derived from glycolysis and pyruvate oxidation for carbohydrates and from beta oxidation of fatty acids. The two-carbon acetyl group in acetyl-CoA is transferred to the four-carbon compound of oxaloacetate to form the six-carbon compound of citrate. In a series of reactions two carbons in citrate are oxidized to CO2 and the reaction pathway supplies NADH for use in the oxidative phosphorylation and other metabolic processes. The pathway also supplies important precursor metabolites including 2-oxoglutarate. At the end of the cycle the remaining four-carbon part is transformed back to oxaloacetate. According to the genome sequence data, many organisms seem to lack genes for the full cycle, but contain genes for specific segments.

Citrate cycle (TCA cycle, Krebs cycle) (module M00009, complete in this genome):
1. Acetyl-CoA + Oxaloacetate <=> Citrate. Citrate + CoA <=> Acetyl-CoA + H2O + Oxaloacetate (R00351, EC 2.3.3.1). Catalysed by citrate synthase: gltA (C0214_25675).
2. Citrate <=> Isocitrate. Citrate <=> cis-Aconitate + H2O (R01325, EC 4.2.1.3). Catalysed by aconitate hydratase: acnA (C0214_14830). Then: Isocitrate <=> cis-Aconitate + H2O (R01900, EC 4.2.1.3). Catalysed by aconitate hydratase: acnA. Alternatively: Citrate <=> Isocitrate (R01324, EC 4.2.1.3). Catalysed by aconitate hydratase: acnA.
3. Isocitrate => 2-Oxoglutarate. Isocitrate + NADP+ <=> Oxalosuccinate + NADPH + H+ (R01899, EC 1.1.1.42). Catalysed by isocitrate dehydrogenase: C0214_17440. Then: Oxalosuccinate <=> 2-Oxoglutarate + CO2 (R00268, EC 1.1.1.42). Catalysed by isocitrate dehydrogenase: C0214_17440. Alternatively: Isocitrate + NADP+ <=> 2-Oxoglutarate + CO2 + NADPH + H+ (R00267, EC 1.1.1.42). Catalysed by isocitrate dehydrogenase: C0214_17440.
4. 2-Oxoglutarate + Enzyme N6-(lipoyl)lysine => [Dihydrolipoyllysine-residue succinyltransferase] S-succinyldihydrolipoyllysine. 2-Oxoglutarate + Thiamin diphosphate <=> 3-Carboxy-1-hydroxypropyl-ThPP + CO2 (R00621, EC 1.2.4.2). Catalysed by 2-oxoglutarate dehydrogenase E1 component: sucA (C0214_09600). Then: 3-Carboxy-1-hydroxypropyl-ThPP + Enzyme N6-(lipoyl)lysine <=> [Dihydrolipoyllysine-residue succinyltransferase] S-succinyldihydrolipoyllysine + Thiamin diphosphate (R03316, EC 1.2.4.2). Catalysed by 2-oxoglutarate dehydrogenase E1 component: sucA. Alternatively: 2-Oxoglutarate + Enzyme N6-(lipoyl)lysine <=> [Dihydrolipoyllysine-residue succinyltransferase] S-succinyldihydrolipoyllysine + CO2 (R01700, EC 1.2.4.2). Catalysed by 2-oxoglutarate dehydrogenase E1 component: sucA.
5. [Dihydrolipoyllysine-residue succinyltransferase] S-succinyldihydrolipoyllysine <=> Succinyl-CoA + Enzyme N6-(dihydrolipoyl)lysine. Succinyl-CoA + Enzyme N6-(dihydrolipoyl)lysine <=> CoA + [Dihydrolipoyllysine-residue succinyltransferase] S-succinyldihydrolipoyllysine (R02570, EC 2.3.1.61). Catalysed by 2-oxoglutarate dehydrogenase E2 component (dihydrolipoamide succinyltransferase): C0214_09595.
6. Enzyme N6-(dihydrolipoyl)lysine <=> Enzyme N6-(lipoyl)lysine. Enzyme N6-(dihydrolipoyl)lysine + NAD+ <=> Enzyme N6-(lipoyl)lysine + NADH + H+ (R07618, EC 1.8.1.4). Catalysed by dihydrolipoyl dehydrogenase: lpdA (C0214_15615), C0214_09585, C0214_22415.
7. Succinyl-CoA <=> Succinate. ATP + Succinate + CoA <=> ADP + Orthophosphate + Succinyl-CoA (R00405, EC 6.2.1.5). Catalysed by succinyl-CoA synthetase alpha subunit: C0214_09605, C0214_07120; succinyl-CoA synthetase beta subunit: C0214_09610, C0214_07125.
8. Succinate <=> Fumarate. Quinone + Succinate <=> Hydroquinone + Fumarate (R02164, EC 1.3.5.1). Catalysed by succinate dehydrogenase flavoprotein subunit: C0214_20465; succinate dehydrogenase iron-sulfur subunit: C0214_20475; succinate dehydrogenase cytochrome b subunit: sdhC (C0214_20455); succinate dehydrogenase membrane anchor subunit: sdhD (C0214_20460).
9. Fumarate <=> (S)-Malate. (S)-Malate <=> Fumarate + H2O (R01082, EC 4.2.1.2). Catalysed by fumarate hydratase, class II: fumC (C0214_14975).
10. (S)-Malate => Oxaloacetate. (S)-Malate + NAD+ <=> Oxaloacetate + NADH + H+ (R00342, EC 1.1.1.37). Catalysed by malate dehydrogenase: mdh (C0214_09615). Alternatively: (S)-Malate + Quinone <=> Oxaloacetate + Hydroquinone (R00361, EC 1.1.5.4). Catalysed by malate dehydrogenase (quinone): mqo (C0214_08510).

Pyruvate oxidation, pyruvate => acetyl-CoA (module M00307, complete in this genome):
1. Pyruvate + Thiamin diphosphate => 2-(alpha-Hydroxyethyl)thiamine diphosphate. Pyruvate + Thiamin diphosphate <=> 2-(alpha-Hydroxyethyl)thiamine diphosphate + CO2 (R00014, EC 1.2.4.1). Catalysed by pyruvate dehydrogenase E1 component subunit alpha: pdhA (C0214_15595); pyruvate dehydrogenase E1 component subunit beta: C0214_15600.
2. 2-(alpha-Hydroxyethyl)thiamine diphosphate + Enzyme N6-(lipoyl)lysine <=> [Dihydrolipoyllysine-residue acetyltransferase] S-acetyldihydrolipoyllysine + Thiamin diphosphate (R03270, EC 1.2.4.1). Catalysed by pyruvate dehydrogenase E1 component subunit alpha: pdhA; pyruvate dehydrogenase E1 component subunit beta: C0214_15600.
3. [Dihydrolipoyllysine-residue acetyltransferase] S-acetyldihydrolipoyllysine <=> Acetyl-CoA + Enzyme N6-(dihydrolipoyl)lysine. Acetyl-CoA + Enzyme N6-(dihydrolipoyl)lysine <=> CoA + [Dihydrolipoyllysine-residue acetyltransferase] S-acetyldihydrolipoyllysine (R02569, EC 2.3.1.12). Catalysed by pyruvate dehydrogenase E2 component (dihydrolipoyllysine-residue acetyltransferase): C0214_15610.
- Alternative to steps 1-3: Pyruvate => Acetyl-CoA. Pyruvate + CoA + NAD+ <=> Acetyl-CoA + CO2 + NADH + H+ (R00209, EC 1.2.1.104). Catalysed by pyruvate dehydrogenase E1 component subunit alpha: pdhA; pyruvate dehydrogenase E1 component subunit beta: C0214_15600; dihydrolipoyl dehydrogenase: lpdA, C0214_09585, C0214_22415; pyruvate dehydrogenase E2 component (dihydrolipoyllysine-residue acetyltransferase): C0214_15610.
4. Enzyme N6-(dihydrolipoyl)lysine <=> Enzyme N6-(lipoyl)lysine. Reaction R07618 (lpdA, C0214_09585, C0214_22415), as in step 6 of module M00009.

Further reactions:
- Oxaloacetate => Phosphoenolpyruvate. ATP + Oxaloacetate <=> ADP + Phosphoenolpyruvate + CO2 (R00341, EC 4.1.1.49). Catalysed by phosphoenolpyruvate carboxykinase (ATP): C0214_09635.

Compounds on the reference map, across all species:
Pyruvate; Acetyl-CoA; 2-Oxoglutarate; Oxaloacetate; Succinate; Thiamin diphosphate; Phosphoenolpyruvate; Succinyl-CoA; Fumarate; (S)-Malate; Citrate; Isocitrate; cis-Aconitate; 2-(alpha-Hydroxyethyl)thiamine diphosphate; Oxalosuccinate; 3-Carboxy-1-hydroxypropyl-ThPP; Enzyme N6-(lipoyl)lysine; Enzyme N6-(dihydrolipoyl)lysine; [Dihydrolipoyllysine-residue succinyltransferase] S-succinyldihydrolipoyllysine; [Dihydrolipoyllysine-residue acetyltransferase] S-acetyldihydrolipoyllysine

Modules complete in this genome:
- Citrate cycle, first carbon oxidation, oxaloacetate => 2-oxoglutarate (M00010)
- Citrate cycle, second carbon oxidation, 2-oxoglutarate => oxaloacetate (M00011)
- Gluconeogenesis, oxaloacetate => fructose-6P (M00003)
- Citrate cycle (TCA cycle, Krebs cycle) (M00009)
- Pyruvate oxidation, pyruvate => acetyl-CoA (M00307)

Related pathways:
- Glycolysis / Gluconeogenesis; Ascorbate and aldarate metabolism; Fatty acid biosynthesis; Fatty acid degradation; Oxidative phosphorylation; Arginine biosynthesis; Alanine, aspartate and glutamate metabolism; Valine, leucine and isoleucine degradation; Tyrosine metabolism; D-Amino acid metabolism; Glyoxylate and dicarboxylate metabolism
